S-methyl-5-thio-alpha-D-ribose 1-phosphate degradation II in an organism or community that the file does not name
Subsystem of miBC2022_Adlercreutzia_agrestimuris_DSM109821-draft (thh32/MiMiC2), a genome-scale metabolic model of an organism or community that the file does not name. It holds 5 reactions and 3 genes.

reaction | equation | compartment | EC | gene rule | PMID
O-acetyl-L-homoserine:methanethiol 3-amino-3-carboxypropyltransferase | MTTL + O-Acetyl-L-homoserine ⇌ H+ + L-Methionine + Acetate | cytosol | 2.5.1.49 | NODE_1_length_816679_cov_539.332728_178228_177035 | -
O-acetyl-L-homoserine:hydrogen sulfide S-(3-amino-3-carboxypropyl)transferase | O-Acetyl-L-homoserine + H2S → Homocysteine + Acetate | cytosol | 2.5.1.49 | NODE_1_length_816679_cov_539.332728_178228_177035 | -
5-Methylthio-5-deoxy-D-ribose-1-phosphate ketol-isomerase | methylthioribose-1-phosphate ⇌ methylthioribulose-1-phosphate | cytosol | 5.3.1.23 | NODE_5_length_122310_cov_510.707076_37192_36215 | -
O3-acetyl-L-serine:thiosulfate 2-amino-2-carboxyethyltransferase (reducing, L-cysteine-forming) | O-Acetyl-L-serine + H2S2O3 + trdrd → H+ + Acetate + L-Cysteine + Sulfite + trdox | cytosol | 2.5.1.47 | NODE_1_length_816679_cov_539.332728_178228_177035 or NODE_4_length_266613_cov_517.360375_251336_250416 | -
5-deoxyribose-1-phosphate isomerase | 5-Deoxyribose-1-phosphate ⇌ 5-deoxy-D-ribulose-1-phosphate-c0 | cytosol | 5.3.1.23 | NODE_5_length_122310_cov_510.707076_37192_36215 | -

Genes: NODE_1_length_816679_cov_539.332728_178228_177035, NODE_5_length_122310_cov_510.707076_37192_36215, NODE_4_length_266613_cov_517.360375_251336_250416